A KEGG organism pathway
Organism: Varanus komodoensis (Komodo dragon) (Eukaryotes > Animals > Reptiles > Squamata)
Derived from the reference map by orthology, which does not show that the pathway is active here.

## Reaction sequence 1
(1) beta-D-Glucose 6-phosphate => D-Glucono-1,5-lactone 6-phosphate. beta-D-Glucose 6-phosphate + NADP+ <=> D-Glucono-1,5-lactone 6-phosphate + NADPH + H+ (R02736, EC 1.1.1.363, 1.1.1.49). Catalysed by glucose-6-phosphate 1-dehydrogenase: G6PD (123030051); hexose-6-phosphate dehydrogenase: H6PD (123031051). Alternatively: beta-D-Glucose 6-phosphate + NAD+ <=> D-Glucono-1,5-lactone 6-phosphate + NADH + H+ (R10907, EC 1.1.1.363). Catalysed by glucose-6-phosphate 1-dehydrogenase: G6PD.
(2) D-Glucono-1,5-lactone 6-phosphate => 6-Phospho-D-gluconate. D-Glucono-1,5-lactone 6-phosphate + H2O <=> 6-Phospho-D-gluconate (R02035, EC 3.1.1.31). Catalysed by 6-phosphogluconolactonase: PGLS (123023942); hexose-6-phosphate dehydrogenase: H6PD.
(3) 6-Phospho-D-gluconate => D-Ribulose 5-phosphate. 6-Phospho-D-gluconate + NADP+ <=> D-Ribulose 5-phosphate + CO2 + NADPH + H+ (R01528, EC 1.1.1.44). Catalysed by 6-phosphogluconate dehydrogenase: PGD (123030981). Alternatively: 6-Phospho-D-gluconate + NAD+ <=> D-Ribulose 5-phosphate + CO2 + NADH + H+ (R10221, EC 1.1.1.343). Catalysed by 6-phosphogluconate dehydrogenase: PGD.
(4) D-Ribulose 5-phosphate <=> D-Xylulose 5-phosphate (R01529, EC 5.1.3.1). Catalysed by ribulose-phosphate 3-epimerase: RPE (123024354).
(5) From the product of step 3: D-Ribulose 5-phosphate <=> D-Ribose 5-phosphate. D-Ribose 5-phosphate <=> D-Ribulose 5-phosphate (R01056, EC 5.3.1.6). Catalysed by ribose 5-phosphate isomerase A: RPIA (123031881).
(6) D-Ribose 5-phosphate + D-Xylulose 5-phosphate <=> Sedoheptulose 7-phosphate + D-Glyceraldehyde 3-phosphate. Sedoheptulose 7-phosphate + D-Glyceraldehyde 3-phosphate <=> D-Ribose 5-phosphate + D-Xylulose 5-phosphate (R01641, EC 2.2.1.1). Catalysed by transketolase: TKTL1 (123030108), TKT (123034215).
(7) Sedoheptulose 7-phosphate + D-Glyceraldehyde 3-phosphate <=> D-Erythrose 4-phosphate + D-Fructose 6-phosphate (R08575, EC 2.2.1.2). Catalysed by transaldolase: TALDO1 (123021175).
(8) D-Erythrose 4-phosphate + D-Xylulose 5-phosphate <=> D-Fructose 6-phosphate + D-Glyceraldehyde 3-phosphate. D-Fructose 6-phosphate + D-Glyceraldehyde 3-phosphate <=> D-Erythrose 4-phosphate + D-Xylulose 5-phosphate (R01067, EC 2.2.1.1). Catalysed by transketolase: TKTL1, TKT.
(9) D-Fructose 6-phosphate <=> alpha-D-Glucose 6-phosphate. alpha-D-Glucose 6-phosphate <=> D-Fructose 6-phosphate (R13199, EC 5.3.1.9). Catalysed by glucose-6-phosphate isomerase: GPI (123025338).
(10) alpha-D-Glucose 6-phosphate <=> beta-D-Glucose 6-phosphate (R02739, EC 5.3.1.9). Catalysed by glucose-6-phosphate isomerase: GPI.

## Reaction sequence 2
(1) alpha-D-Glucose => alpha-D-Glucose 6-phosphate. ATP + alpha-D-Glucose <=> ADP + alpha-D-Glucose 6-phosphate (R01786, EC 2.7.1.1, 2.7.1.2). Catalysed by hexokinase: 123016795, HK1 (123018408), HKDC1 (123018409); glucokinase: GCK (123027051). Alternatively: alpha-D-Glucose + ADP <=> alpha-D-Glucose 6-phosphate + AMP (R09085, EC 2.7.1.147). Catalysed by ADP-dependent glucokinase: ADPGK (123033757).
(2) alpha-D-Glucose 6-phosphate <=> D-Fructose 6-phosphate. Reaction R13199 (GPI), as in step 9 of reaction sequence 1.
(3) D-Fructose 6-phosphate => D-Fructose 1,6-bisphosphate. ATP + D-Fructose 6-phosphate <=> ADP + D-Fructose 1,6-bisphosphate (R00756, EC 2.7.1.11). Catalysed by 6-phosphofructokinase 1: PFKP (123020912), PFKL (123025584), 123029763.
(4) D-Fructose 1,6-bisphosphate <=> Glycerone phosphate + D-Glyceraldehyde 3-phosphate (R01068, EC 4.1.2.13). Catalysed by fructose-bisphosphate aldolase, class I: ALDOC (123023648), ALDOA (123032227), ALDOB (123034796).
(5) Glycerone phosphate <=> D-Glyceraldehyde 3-phosphate. D-Glyceraldehyde 3-phosphate <=> Glycerone phosphate (R01015, EC 5.3.1.1). Catalysed by triosephosphate isomerase (TIM): TPI1 (123033226).
(6) D-Glyceraldehyde 3-phosphate <=> 3-Phospho-D-glyceroyl phosphate. D-Glyceraldehyde 3-phosphate + Orthophosphate + NAD+ <=> 3-Phospho-D-glyceroyl phosphate + NADH + H+ (R01061, EC 1.2.1.12). Catalysed by glyceraldehyde 3-phosphate dehydrogenase (phosphorylating): GAPDH (123033230).
(7) 3-Phospho-D-glyceroyl phosphate <=> 3-Phospho-D-glycerate. ATP + 3-Phospho-D-glycerate <=> ADP + 3-Phospho-D-glyceroyl phosphate (R01512, EC 2.7.2.3). Catalysed by phosphoglycerate kinase: PGK1 (123027246).
(8) 3-Phospho-D-glycerate <=> 2-Phospho-D-glycerate. 2-Phospho-D-glycerate <=> 3-Phospho-D-glycerate (R01518, EC 5.4.2.11). Catalysed by 2,3-bisphosphoglycerate-dependent phosphoglycerate mutase: PGAM1 (123026766), PGAM2 (123027123).
(9) 2-Phospho-D-glycerate <=> Phosphoenolpyruvate. 2-Phospho-D-glycerate <=> Phosphoenolpyruvate + H2O (R00658, EC 4.2.1.11). Catalysed by enolase 1/2/3: ENO3 (123016692), ENO1 (123031011), ENO2 (123033238); enolase 4: ENO4 (123024131).
(10) Phosphoenolpyruvate => Pyruvate. ATP + Pyruvate <=> ADP + Phosphoenolpyruvate (R00200, EC 2.7.1.40). Catalysed by pyruvate kinase: PKM (123027664); pyruvate kinase isozymes R/L: PKLR (123032632).

## Reaction sequence 3
(1) Acetyl-CoA + Oxaloacetate <=> Citrate. Citrate + CoA <=> Acetyl-CoA + H2O + Oxaloacetate (R00351, EC 2.3.3.1). Catalysed by citrate synthase: CS (123019223).
(2) Citrate => Isocitrate. Citrate <=> cis-Aconitate + H2O (R01325, EC 4.2.1.3). Catalysed by aconitate hydratase: ACO1 (123022381), ACO2 (123036158). Then: Isocitrate <=> cis-Aconitate + H2O (R01900, EC 4.2.1.3). Catalysed by aconitate hydratase: ACO1, ACO2. Alternatively: Citrate <=> Isocitrate (R01324, EC 4.2.1.3). Catalysed by aconitate hydratase: ACO1, ACO2.
(3) Isocitrate => 2-Oxoglutarate. Isocitrate + NADP+ <=> Oxalosuccinate + NADPH + H+ (R01899, EC 1.1.1.42). Catalysed by isocitrate dehydrogenase: IDH1 (123024303), IDH2 (123030724). Then: Oxalosuccinate <=> 2-Oxoglutarate + CO2 (R00268, EC 1.1.1.42). Catalysed by isocitrate dehydrogenase: IDH1, IDH2. Alternatively: Isocitrate + NADP+ <=> 2-Oxoglutarate + CO2 + NADPH + H+ (R00267, EC 1.1.1.42). Catalysed by isocitrate dehydrogenase: IDH1, IDH2. Alternatively: Isocitrate + NAD+ <=> 2-Oxoglutarate + CO2 + NADH + H+ (R00709, EC 1.1.1.41). Catalysed by isocitrate dehydrogenase (NAD+): IDH3B (123023116), IDH3A (123027744), IDH3G (123030126).
(4) 2-Oxoglutarate + Enzyme N6-(lipoyl)lysine => [Dihydrolipoyllysine-residue succinyltransferase] S-succinyldihydrolipoyllysine. 2-Oxoglutarate + Thiamin diphosphate <=> 3-Carboxy-1-hydroxypropyl-ThPP + CO2 (R00621, EC 1.2.4.2). Catalysed by 2-oxoglutarate dehydrogenase E1 component: OGDHL (123018166), OGDH (123027186). Then: 3-Carboxy-1-hydroxypropyl-ThPP + Enzyme N6-(lipoyl)lysine <=> [Dihydrolipoyllysine-residue succinyltransferase] S-succinyldihydrolipoyllysine + Thiamin diphosphate (R03316, EC 1.2.4.2). Catalysed by 2-oxoglutarate dehydrogenase E1 component: OGDHL, OGDH. Alternatively: 2-Oxoglutarate + Enzyme N6-(lipoyl)lysine <=> [Dihydrolipoyllysine-residue succinyltransferase] S-succinyldihydrolipoyllysine + CO2 (R01700, EC 1.2.4.2). Catalysed by 2-oxoglutarate dehydrogenase E1 component: OGDHL, OGDH.
(5) [Dihydrolipoyllysine-residue succinyltransferase] S-succinyldihydrolipoyllysine => Succinyl-CoA + Enzyme N6-(dihydrolipoyl)lysine. Succinyl-CoA + Enzyme N6-(dihydrolipoyl)lysine <=> CoA + [Dihydrolipoyllysine-residue succinyltransferase] S-succinyldihydrolipoyllysine (R02570, EC 2.3.1.61). Catalysed by 2-oxoglutarate dehydrogenase E2 component (dihydrolipoamide succinyltransferase): DLST (123026470).
(6) Enzyme N6-(dihydrolipoyl)lysine => Enzyme N6-(lipoyl)lysine. Enzyme N6-(dihydrolipoyl)lysine + NAD+ <=> Enzyme N6-(lipoyl)lysine + NADH + H+ (R07618, EC 1.8.1.4). Catalysed by dihydrolipoyl dehydrogenase: DLD (123019999).
(7) Succinyl-CoA <=> Succinate. GTP + Succinate + CoA <=> GDP + Orthophosphate + Succinyl-CoA (R00432, EC 6.2.1.4). Catalysed by succinyl-CoA synthetase alpha subunit: SUCLG1 (123022884); succinyl-CoA synthetase beta subunit: 123019548, 123019573, SUCLA2 (123024239), SUCLG2 (123034426). Alternatively: ITP + Succinate + CoA <=> IDP + Orthophosphate + Succinyl-CoA (R00727, EC 6.2.1.4). Catalysed by succinyl-CoA synthetase alpha subunit: SUCLG1; succinyl-CoA synthetase beta subunit: 123019548, 123019573, SUCLA2, SUCLG2.
(8) Succinate <=> Fumarate. Quinone + Succinate <=> Hydroquinone + Fumarate (R02164, EC 1.3.5.1). Catalysed by succinate dehydrogenase (ubiquinone) flavoprotein subunit: SDHA (123034633); succinate dehydrogenase (ubiquinone) iron-sulfur subunit: SDHB (123018804); succinate dehydrogenase (ubiquinone) cytochrome b560 subunit: SDHC (123032534); succinate dehydrogenase (ubiquinone) membrane anchor subunit: SDHD (123036888).
(9) Fumarate <=> (S)-Malate. (S)-Malate <=> Fumarate + H2O (R01082, EC 4.2.1.2). Catalysed by fumarate hydratase, class II: FH (123034648).
(10) (S)-Malate <=> Oxaloacetate. (S)-Malate + NAD+ <=> Oxaloacetate + NADH + H+ (R00342, EC 1.1.1.37). Catalysed by malate dehydrogenase: MDH1 (123035862); malate dehydrogenase: MDH2 (123036729).

## Reaction sequence 4
(1) Glycine + Lipoylprotein <=> [Protein]-S8-aminomethyldihydrolipoyllysine + CO2 (R03425, EC 1.4.4.2). Catalysed by glycine cleavage system P protein (glycine dehydrogenase): GLDC (123031655).
(2) [Protein]-S8-aminomethyldihydrolipoyllysine + Tetrahydrofolate <=> Dihydrolipoylprotein + 5,10-Methylenetetrahydrofolate + Ammonia (R04125, EC 2.1.2.10). Catalysed by glycine cleavage system T protein (aminomethyltransferase): AMT (123034058).
(3) Dihydrolipoylprotein => Lipoylprotein. Dihydrolipoylprotein + NAD+ <=> Lipoylprotein + NADH + H+ (R03815, EC 1.8.1.4). Catalysed by dihydrolipoyl dehydrogenase: DLD.
(4) From the substrate of step 2: Glycine + Tetrahydrofolate => Ammonia + 5,10-Methylenetetrahydrofolate. Glycine + Tetrahydrofolate + NAD+ <=> 5,10-Methylenetetrahydrofolate + Ammonia + CO2 + NADH + H+ (R01221, EC 1.4.1.27). Catalysed by glycine cleavage system P protein (glycine dehydrogenase): GLDC; dihydrolipoyl dehydrogenase: DLD; glycine cleavage system T protein (aminomethyltransferase): AMT; glycine cleavage system H protein: GCSH (123025499).

## Reaction sequence 5
(1) Propanoyl-CoA => (S)-Methylmalonyl-CoA. ATP + Propanoyl-CoA + HCO3- <=> ADP + Orthophosphate + (S)-Methylmalonyl-CoA (R01859, EC 6.4.1.3). Catalysed by propionyl-CoA carboxylase alpha subunit: PCCA (123023150); propionyl-CoA carboxylase beta subunit: PCCB (123025774).
(2) (S)-Methylmalonyl-CoA => (R)-Methylmalonyl-CoA. (R)-Methylmalonyl-CoA <=> (S)-Methylmalonyl-CoA (R02765, EC 5.1.99.1). Catalysed by methylmalonyl-CoA/ethylmalonyl-CoA epimerase: MCEE (123027801).
(3) (R)-Methylmalonyl-CoA <=> Succinyl-CoA (R00833, EC 5.4.99.2). Catalysed by methylmalonyl-CoA mutase: MMUT (123017719).

## Reaction sequence 6 (genes listed for only part of it)
(1) CO2 + D-Ribulose 1,5-bisphosphate => 3-Phospho-D-glycerate. Reaction R00024. No gene is listed for this step.
(2) 3-Phospho-D-glycerate <=> 3-Phospho-D-glyceroyl phosphate. Reaction R01512 (PGK1), as in step 7 of reaction sequence 2.
(3) 3-Phospho-D-glyceroyl phosphate <=> D-Glyceraldehyde 3-phosphate. Reaction R01061 (GAPDH), as in step 6 of reaction sequence 2.
(4) D-Glyceraldehyde 3-phosphate <=> Glycerone phosphate. Reaction R01015 (TPI1), as in step 5 of reaction sequence 2.
(5) D-Glyceraldehyde 3-phosphate + Glycerone phosphate <=> D-Fructose 1,6-bisphosphate. Reaction R01068 (ALDOC, ALDOA, ALDOB), as in step 4 of reaction sequence 2.
(6) D-Fructose 1,6-bisphosphate => D-Fructose 6-phosphate. D-Fructose 1,6-bisphosphate + H2O <=> D-Fructose 6-phosphate + Orthophosphate (R00762, EC 3.1.3.11). Catalysed by fructose-1,6-bisphosphatase I: FBP2 (123031428), FBP1 (123031430).
(7) D-Fructose 6-phosphate + D-Glyceraldehyde 3-phosphate <=> D-Erythrose 4-phosphate + D-Xylulose 5-phosphate. Reaction R01067 (TKTL1, TKT), as in step 8 of reaction sequence 1.
(8) D-Erythrose 4-phosphate + Glycerone phosphate => Sedoheptulose 1,7-bisphosphate. Sedoheptulose 1,7-bisphosphate <=> Glycerone phosphate + D-Erythrose 4-phosphate (R01829, EC 4.1.2.13). Catalysed by fructose-bisphosphate aldolase, class I: ALDOC, ALDOA, ALDOB.
(9) From the product of step 7: D-Erythrose 4-phosphate + D-Fructose 6-phosphate <=> Sedoheptulose 7-phosphate + D-Glyceraldehyde 3-phosphate. Reaction R08575 (TALDO1), as in step 7 of reaction sequence 1.
(10) From the product of step 8: Sedoheptulose 1,7-bisphosphate => Sedoheptulose 7-phosphate. Reaction R01845. No gene is listed for this step.
(11) Sedoheptulose 7-phosphate + D-Glyceraldehyde 3-phosphate <=> D-Ribose 5-phosphate + D-Xylulose 5-phosphate. Reaction R01641 (TKTL1, TKT), as in step 6 of reaction sequence 1.
(12) D-Ribose 5-phosphate <=> D-Ribulose 5-phosphate. Reaction R01056 (RPIA), as in step 5 of reaction sequence 1.
(13) From the product of step 11: D-Xylulose 5-phosphate <=> D-Ribulose 5-phosphate. Reaction R01529 (RPE), as in step 4 of reaction sequence 1.
(14) D-Ribulose 5-phosphate => D-Ribulose 1,5-bisphosphate. Reaction R01523. No gene is listed for this step.

## Reaction sequence 7 (genes listed for only part of it)
(1) D-Ribulose 1,5-bisphosphate => 2-Phosphoglycolate + 3-Phospho-D-glycerate. Reaction R03140. No gene is listed for this step.
(2) 2-Phosphoglycolate => Glycolate. 2-Phosphoglycolate + H2O <=> Glycolate + Orthophosphate (R01334, EC 3.1.3.18). Catalysed by phosphoglycolate phosphatase: PGP (123034892).
(3) Glycolate + Oxygen <=> Glyoxylate + Hydrogen peroxide (R00475, EC 1.1.3.15). Catalysed by (S)-2-hydroxy-acid oxidase: HAO2 (123033214), HAO1 (123035825).
(4) Hydrogen peroxide => Oxygen. 2 Hydrogen peroxide <=> Oxygen + 2 H2O (R00009, EC 1.11.1.6). Catalysed by catalase: CAT (123026414).
(5) From the product of step 3: Glyoxylate + L-Glutamate => 2-Oxoglutarate + Glycine. Glycine + 2-Oxoglutarate <=> Glyoxylate + L-Glutamate (R00372, EC 2.6.1.44). Catalysed by alanine-glyoxylate transaminase / (R)-3-amino-2-methylpropionate-pyruvate transaminase: AGXT2 (123024135); alanine-glyoxylate transaminase / serine-glyoxylate transaminase / serine-pyruvate transaminase: AGXT (123025866).
  Alternative to step 5: Glyoxylate => Glycine. L-Alanine + Glyoxylate <=> Pyruvate + Glycine (R00369, EC 2.6.1.44). Catalysed by alanine-glyoxylate transaminase / (R)-3-amino-2-methylpropionate-pyruvate transaminase: AGXT2; alanine-glyoxylate transaminase / serine-glyoxylate transaminase / serine-pyruvate transaminase: AGXT.
(6) Glycine => L-Serine. 5,10-Methylenetetrahydrofolate + Glycine + H2O <=> Tetrahydrofolate + L-Serine (R00945, EC 2.1.2.1). Catalysed by glycine hydroxymethyltransferase: SHMT1 (123025045), SHMT2 (123029851).
(7) L-Serine + Glyoxylate <=> Hydroxypyruvate + Glycine (R00588, EC 2.6.1.45). Catalysed by alanine-glyoxylate transaminase / serine-glyoxylate transaminase / serine-pyruvate transaminase: AGXT.
(8) Hydroxypyruvate => D-Glycerate. Reaction R01388 or R01392. No gene is listed for this step.
(9) D-Glycerate => 3-Phospho-D-glycerate. Reaction R01514. No gene is listed for this step.
(10) From the product of step 7: Glycine => Ammonia. Reaction R01221 (GLDC, DLD, AMT, GCSH), as in step 4 of reaction sequence 4.

## Reaction sequence 8 (genes listed for only part of it)
(1) Propanoyl-CoA => Propenoyl-CoA. Electron-transferring flavoprotein + Propanoyl-CoA <=> Reduced electron-transferring flavoprotein + Propenoyl-CoA (R04432, EC 1.3.8.1). Catalysed by butyryl-CoA dehydrogenase: ACADS (123030412). Alternatively: Propanoyl-CoA + Oxygen <=> Propenoyl-CoA + Hydrogen peroxide (R12356, EC 1.3.3.6). Catalysed by acyl-CoA oxidase: ACOX3 (123017047), ACOX1 (123035448).
(2) Propenoyl-CoA => 3-Hydroxypropionyl-CoA. 3-Hydroxypropionyl-CoA <=> Propenoyl-CoA + H2O (R03045, EC 4.2.1.17). Catalysed by enoyl-CoA hydratase: ECHS1 (123035903).
(3) 3-Hydroxypropionyl-CoA => 3-Hydroxypropanoate. 3-Hydroxypropanoate + CoA <=> 3-Hydroxypropionyl-CoA + H2O (R03158, EC 3.1.2.4). Catalysed by 3-hydroxyisobutyryl-CoA hydrolase: HIBCH (123021833).
(4) 3-Hydroxypropanoate => 3-Oxopropanoate. Reaction R01608. No gene is listed for this step.
(5) 3-Oxopropanoate => Acetyl-CoA. 3-Oxopropanoate + CoA + NAD+ <=> Acetyl-CoA + CO2 + NADH + H+ (R00705, EC 1.2.1.18, 1.2.1.27). Catalysed by malonate-semialdehyde dehydrogenase (acetylating) / methylmalonate-semialdehyde dehydrogenase: ALDH6A1 (123026855). Alternatively: 3-Oxopropanoate + CoA + NADP+ <=> Acetyl-CoA + CO2 + NADPH + H+ (R00706, EC 1.2.1.18). Catalysed by malonate-semialdehyde dehydrogenase (acetylating) / methylmalonate-semialdehyde dehydrogenase: ALDH6A1.

## Reaction sequence 9 (genes listed for only part of it)
(1) Phosphoenolpyruvate => Oxaloacetate. Reaction R00345. No gene is listed for this step.
(2) Oxaloacetate <=> L-Aspartate. L-Aspartate + 2-Oxoglutarate <=> Oxaloacetate + L-Glutamate (R00355, EC 2.6.1.1). Catalysed by aspartate aminotransferase, cytoplasmic: GOT1 (123026613), GOT1L1 (123027042); aspartate aminotransferase, mitochondrial: GOT2 (123025473).
(3) L-Aspartate <=> Oxaloacetate. Reaction R00355 (GOT1, GOT1L1, GOT2), as in step 2 of reaction sequence 9.
(4) Oxaloacetate <=> (S)-Malate. Reaction R00342 (MDH1, MDH2), as in step 10 of reaction sequence 3.
(5) (S)-Malate <=> Pyruvate. (S)-Malate + NAD+ <=> Pyruvate + CO2 + NADH + H+ (R00214, EC 1.1.1.38). Catalysed by malate dehydrogenase (oxaloacetate-decarboxylating): ME2 (123024053).
(6) Pyruvate <=> L-Alanine. L-Alanine + 2-Oxoglutarate <=> Pyruvate + L-Glutamate (R00258, EC 2.6.1.2). Catalysed by alanine transaminase: GPT2 (123022342), GPT (123035292).
(7) L-Alanine <=> Pyruvate. Reaction R00258 (GPT2, GPT), as in step 6 of reaction sequence 9.
(8) Pyruvate => Phosphoenolpyruvate. Reaction R00206. No gene is listed for this step.

## Reaction sequence 10 (genes listed for only part of it)
(1) 3-Phospho-D-glycerate => 3-Phosphonooxypyruvate. Reaction R01513. No gene is listed for this step.
(2) 3-Phosphonooxypyruvate => O-Phospho-L-serine. O-Phospho-L-serine + 2-Oxoglutarate <=> 3-Phosphonooxypyruvate + L-Glutamate (R04173, EC 2.6.1.52). Catalysed by phosphoserine aminotransferase: PSAT1 (123031649).
(3) O-Phospho-L-serine => L-Serine. O-Phospho-L-serine + H2O <=> L-Serine + Orthophosphate (R00582, EC 3.1.3.3). Catalysed by phosphoserine phosphatase: PSPH (123036674).

## Further reactions
  Crotonoyl-CoA <=> (S)-3-Hydroxybutanoyl-CoA. (S)-3-Hydroxybutanoyl-CoA <=> Crotonoyl-CoA + H2O (R03026, EC 4.2.1.17). Catalysed by enoyl-CoA hydratase: ECHS1.
  Acetoacetyl-CoA <=> Acetyl-CoA. 2 Acetyl-CoA <=> CoA + Acetoacetyl-CoA (R00238, EC 2.3.1.9). Catalysed by acetyl-CoA C-acetyltransferase: ACAT2 (123019152), ACAT1 (123029006).
  (2S)-Ethylmalonyl-CoA <=> (2R)-Ethylmalonyl-CoA (R09979, EC 5.1.99.1). Catalysed by methylmalonyl-CoA/ethylmalonyl-CoA epimerase: MCEE.
  Pyruvate => Oxaloacetate. ATP + Pyruvate + HCO3- <=> ADP + Orthophosphate + Oxaloacetate (R00344, EC 6.4.1.1). Catalysed by pyruvate carboxylase: PC (123033031).
  D-Glycerate => 2-Phospho-D-glycerate. D-Glycerate + ATP <=> 2-Phospho-D-glycerate + ADP (R08572, EC 2.7.1.165). Catalysed by glycerate 2-kinase: GLYCTK (123034342).
  Acetate => Acetyl-CoA. ATP + Acetate + CoA <=> AMP + Diphosphate + Acetyl-CoA (R00235, EC 6.2.1.1). Catalysed by acetyl-CoA synthetase: ACSS1 (123022821), 123026782, ACSS2 (123031932).
  Glycerone => Glycerone phosphate. ATP + Glycerone <=> ADP + Glycerone phosphate (R01011, EC 2.7.1.29). Catalysed by triose/dihydroxyacetone kinase / FAD-AMP lyase (cyclizing): TKFC (123021300).
  (S)-Malate <=> Pyruvate + CO2. (S)-Malate + NADP+ <=> Pyruvate + CO2 + NADPH + H+ (R00216, EC 1.1.1.40). Catalysed by malate dehydrogenase (oxaloacetate-decarboxylating)(NADP+): ME1 (123019116), ME3 (123029013).
  D-Ribose 5-phosphate <=> 5-Phospho-alpha-D-ribose 1-diphosphate. ATP + D-Ribose 5-phosphate <=> AMP + 5-Phospho-alpha-D-ribose 1-diphosphate (R01049, EC 2.7.6.1). Catalysed by ribose-phosphate pyrophosphokinase: PRPS2 (123024456), PRPS1 (123034904).
  2-Oxoglutarate <=> L-Glutamate. L-Glutamate + NADP+ + H2O <=> 2-Oxoglutarate + Ammonia + NADPH + H+ (R00248, EC 1.4.1.3). Catalysed by glutamate dehydrogenase (NAD(P)+): GLUD1 (123018372), 123033985.
  Pyruvate => Acetyl-CoA. Pyruvate + CoA + NAD+ <=> Acetyl-CoA + CO2 + NADH + H+ (R00209, EC 1.2.1.104). Catalysed by pyruvate dehydrogenase E1 component subunit alpha: PDHA1 (123028987); pyruvate dehydrogenase E1 component subunit beta: PDHB (123034421); dihydrolipoyl dehydrogenase: DLD; pyruvate dehydrogenase E2 component (dihydrolipoyllysine-residue acetyltransferase): DLAT (123036845).
  Butanoyl-CoA => Crotonoyl-CoA. Butanoyl-CoA + FAD <=> FADH2 + Crotonoyl-CoA (R01175, EC 1.3.3.6, 1.3.8.1). Catalysed by acyl-CoA oxidase: ACOX3, ACOX1; butyryl-CoA dehydrogenase: ACADS.
  2-Oxoglutarate => Succinyl-CoA. 2-Oxoglutarate + CoA + NAD+ <=> Succinyl-CoA + CO2 + NADH + H+ (R08549, EC 1.2.1.105). Catalysed by 2-oxoglutarate dehydrogenase E1 component: OGDHL, OGDH; dihydrolipoyl dehydrogenase: DLD; 2-oxoglutarate dehydrogenase E2 component (dihydrolipoamide succinyltransferase): DLST.
  alpha-D-Glucose 6-phosphate <=> beta-D-Fructose 6-phosphate (R02740, EC 5.3.1.9). Catalysed by glucose-6-phosphate isomerase: GPI.
  L-Serine => Ammonia + Pyruvate. L-Serine <=> Pyruvate + Ammonia (R00220, EC 4.3.1.17, 4.3.1.19). Catalysed by threonine dehydratase: 123018332; L-serine/L-threonine ammonia-lyase: SDSL (123032770), SDS (123032771).
  Ammonia => Carbamoyl phosphate. 2 ATP + Ammonia + CO2 + H2O <=> 2 ADP + Orthophosphate + Carbamoyl phosphate (R00149, EC 6.3.4.16). Catalysed by carbamoyl-phosphate synthase (ammonia): CPS1 (123024301).
  D-Gluconic acid => 6-Phospho-D-gluconate. ATP + D-Gluconic acid <=> ADP + 6-Phospho-D-gluconate (R01737, EC 2.7.1.12). Catalysed by gluconokinase: IDNK (123031171).
  Formaldehyde => Formate. S-Formylglutathione + H2O <=> Formate + Glutathione (R00527, EC 3.1.2.12). Catalysed by S-formylglutathione hydrolase: ESD (123030387).
  Formaldehyde => Formate. S-(Hydroxymethyl)glutathione + NAD+ <=> S-Formylglutathione + NADH + H+ (R06983, EC 1.1.1.284). Catalysed by S-(hydroxymethyl)glutathione dehydrogenase / alcohol dehydrogenase: 123022679.
  D-Glucono-1,5-lactone => D-Gluconic acid. D-Glucono-1,5-lactone + H2O <=> D-Gluconic acid (R01519, EC 3.1.1.17). Catalysed by gluconolactonase: 123024855, 123033252.

The pathway described above: Carbon metabolism - Varanus komodoensis (Komodo dragon)
KEGG pathway vko01200
Class: Pathway map

Carbon metabolism is the most basic aspect of life. This map presents an overall view of central carbon metabolism, where the number of carbons is shown for each compound denoted by a circle, excluding a cofactor (CoA, CoM, THF, or THMPT) that is replaced by an asterisk. The map contains carbon utilization pathways of glycolysis (map00010), pentose phosphate pathway (map00030), and citrate cycle (map00020), and six known carbon fixation pathways (map00710 and map00720) as well as some pathways of methane metabolism (map00680). The six carbon fixation pathways are: (1) reductive pentose phosphate cycle (Calvin cycle) in plants and cyanobacteria that perform oxygenic photosynthesis, (2) reductive citrate cycle in photosynthetic green sulfur bacteria and some chemolithoautotrophs, (3) 3-hydroxypropionate bi-cycle in photosynthetic green nonsulfur bacteria, two variants of 4-hydroxybutyrate pathways in Crenarchaeota called (4) hydroxypropionate-hydroxybutyrate cycle and (5) dicarboxylate-hydroxybutyrate cycle, and (6) reductive acetyl-CoA pathway in methanogenic bacteria.

## Modules complete in this genome
  Citrate cycle, first carbon oxidation, oxaloacetate => 2-oxoglutarate (M00010)
  Citrate cycle, second carbon oxidation, 2-oxoglutarate => oxaloacetate (M00011)
  Glycolysis, core module involving three-carbon compounds (M00002)
  Pentose phosphate pathway (Pentose phosphate cycle) (M00004)
  PRPP biosynthesis, ribose-5P => PRPP (M00005)
  Pentose phosphate pathway, oxidative phase, glucose-6P => ribulose-5P (M00006)
  Glycolysis (Embden-Meyerhof pathway), glucose => pyruvate (M00001)
  Pentose phosphate pathway, non-oxidative phase, fructose-6P => ribose-5P (M00007)
  Citrate cycle (TCA cycle, Krebs cycle) (M00009)
  Propanoyl-CoA metabolism, propanoyl-CoA => succinyl-CoA (M00741)
  Glycine cleavage system (M00621)
  Pyruvate oxidation, pyruvate => acetyl-CoA (M00307)
